Inositol phosphate metabolism in Escherichia coli KTE72
Subsystem of AGORA2 Escherichia coli KTE72, a genome-scale metabolic model of Escherichia coli KTE72, version 2.01. It holds 13 reactions and 11 genes.

- Water + 1-phosphatidyl-1D-myo-inositol 3,4-bisphosphate(5-) -> 1-phosphatidyl-1D-myo-inositol 3-phosphate(3-) + hydrogenphosphate in the cytosol. 1-Phosphatidyl-1D-Myo-Inositol-3, 4-Bisphosphate 4-Phosphohydrolase (EC 3.1.3.66), encoded by A1UG_RS21305. Rhea 17196; KEGG R07299.
- Water + 1-phosphatidyl-1D-myo-inositol 3,4-bisphosphate(5-) -> 1-phosphatidyl-1D-myo-inositol 4-phosphate(3-) + hydrogenphosphate in the cytosol. Phosphatidylinositol-3, 4, 5-Trisphosphate 3-Phosphatase (EC 3.1.3.67), encoded by WP_000106820.1.
- ATP + 1-phosphatidyl-1D-myo-inositol 4-phosphate(3-) <-> ADP + proton + phosphatidylinositol 4,5-bisphosphate in the cytosol. ATP:1-phosphatidyl-1D-myo-inositol-4-phosphate 5-phosphotransferase, encoded by WP_000818618.1 or WP_000193393.1.
- Water + 1-phosphatidyl-1D-myo-inositol 3,4,5-trisphosphate(7-) <-> phosphatidylinositol 4,5-bisphosphate + hydrogenphosphate in the cytosol. Phosphatidylinositol-3,4,5-trisphosphate 3-phosphohydrolase, encoded by WP_000491481.1.
- Water + 1D-myo-Inositol 1,3-bisphosphate -> 1D-myo-inositol 1-phosphate(2-) + hydrogenphosphate in the cytosol. Inositol-1, 3-Bisphosphate 3-Phosphatase (EC 3.1.3.64), encoded by WP_000106820.1. MetaNetX MNXR101563.
- Water + 1D-myo-inositol 1-phosphate(2-) -> myo-inositol + hydrogenphosphate in the cytosol. Myo-Inositol 1-Phosphatase (EC 3.1.3.25), encoded by A1UG_RS07970. Rhea 27673; KEGG R01185; MetaNetX MNXR101570.
- ATP + 1D-myo-inositol 1,4,5-trisphosphate(6-) -> ADP + proton + 1D-myo-inositol 1,3,4,5-tetrakisphosphate(8-) in the cytosol. Inositol-1, 4, 5-Trisphosphate 3-Kinase, encoded by A1UG_RS16750 or WP_000570557.1. MetaNetX MNXR101564.
- Water + 1D-myo-inositol 1,3,4,5-tetrakisphosphate(8-) -> 1D-myo-inositol 1,3,4-trisphosphate(6-) + hydrogenphosphate in the cytosol. Inositol-1, 3, 4, 5-Trisphosphate 5-Phosphatase, encoded by WP_000589432.1. MetaNetX MNXR100889.
- Water + 1D-myo-inositol 1,4,5-trisphosphate(6-) -> (1R,2R,3R,4R,5R,6S)-2,3,5,6-tetrahydroxy-4-(phosphonatooxy)cyclohexyl phosphate + hydrogenphosphate in the cytosol. Inositol-1, 4, 5-Trisphosphate 5-Phosphatase, encoded by WP_000589432.1. MetaNetX MNXR101565.
- Water + 1D-myo-Inositol 3,4-bisphosphate -> 1D-myo-inositol 3-phosphate(2-) + hydrogenphosphate in the cytosol. Inositol-3, 4-Bisphosphate 4-Phosphatase (EC 3.1.3.66), encoded by A1UG_RS21305. MetaNetX MNXR100776.
- Water + 1D-myo-inositol 3-phosphate(2-) -> myo-inositol + hydrogenphosphate in the cytosol. Myo-Inositol 3-Phosphatase (EC 3.1.3.25), encoded by A1UG_RS07970. Rhea 30742; KEGG R01187; MetaNetX MNXR101574.
- Water + 1D-myo-inositol 4-phosphate(2-) -> myo-inositol + hydrogenphosphate in the cytosol. Myo-Inositol 4-Phosphatase (EC 3.1.3.25), encoded by A1UG_RS07970. Rhea 30738; KEGG R01186; MetaNetX MNXR101579.
- Water + myo-inositol hexakisphosphate(12-) <-> myo-inositol 1,3,4,5,6-pentakisphosphate(10-) + hydrogenphosphate in the cytosol. myo-Inositol-hexakisphosphate 6-phosphohydrolase, encoded by A1UG_RS24000 or WP_001132964.1.